One subsystem of Lactobacillus helveticus H10 (Tjmoutinho/Lactobacillus), a genome-scale metabolic model of Lactobacillus helveticus H10: 17 reactions and 23 genes.
The model file names no subsystems; reactions are grouped by the subsystem or pathway that their identifiers have in BiGG, VMH, KEGG or MetaCyc, so a group may be only a fragment of its pathway.

1. ATP:oxaloacetate carboxy-lyase (transphosphorylating;phosphoenolpyruvate-forming), EC 4.1.1.49
   ATP + Oxaloacetate => ADP + CO2 + Phosphoenolpyruvate  (cytosol)
   Genes: 767462_._3_._peg_._1829

2. ITP:oxaloacetate carboxy-lyase (adding ITP; phosphoenolpyruvate-forming), EC 4.1.1.32
   Oxaloacetate + ITP <=> CO2 + Phosphoenolpyruvate + IDP  (cytosol)
   Genes: 767462_._3_._peg_._1333

3. ATP:pyruvate 2-O-phosphotransferase, EC 2.7.1.40
   ATP + Pyruvate <=> ADP + Phosphoenolpyruvate + H+  (cytosol)
   Genes: 767462_._3_._peg_._1310

4. 2-phospho-D-glycerate hydro-lyase (phosphoenolpyruvate-forming), EC 4.2.1.11
   2-Phospho-D-glycerate <=> H2O + Phosphoenolpyruvate  (cytosol)
   Genes: 767462_._3_._peg_._1390 or 767462_._3_._peg_._45

5. Salicin 6-phosphate glucohydrolase, EC 3.2.1.86
   H2O + Salicin-6P => beta-D-Glucose 6-phosphate + Saligenin  (cytosol)
   Genes: (767462_._3_._peg_._1396 or 767462_._3_._peg_._1400 or 767462_._3_._peg_._1413 or 767462_._3_._peg_._1572 or 767462_._3_._peg_._1573 or 767462_._3_._peg_._1574) or (767462_._3_._peg_._1396 or 767462_._3_._peg_._1400 or 767462_._3_._peg_._1413 or 767462_._3_._peg_._1572 or 767462_._3_._peg_._1573 or 767462_._3_._peg_._1574)

6. beta-D-Glucose 6-phosphate ketol-isomerase, EC 5.3.1.9
   beta-D-Glucose 6-phosphate <=> D-fructose-6-phosphate  (cytosol)
   Genes: 767462_._3_._peg_._1547

7. alpha-D-Glucose 6-phosphate ketol-isomerase, EC 5.1.3.15, 5.3.1.9
   D-glucose-6-phosphate <=> beta-D-Glucose 6-phosphate  (cytosol)
   Genes: 767462_._3_._peg_._1547

8. D-Glyceraldehyde-3-phosphate:NAD+ oxidoreductase(phosphorylating), EC 1.2.1.12, 1.2.1.59
   NAD + Phosphate + Glyceraldehyde3-phosphate <=> NADH + H+ + 1,3-Bisphospho-D-glycerate  (cytosol)
   Genes: 767462_._3_._peg_._1598

9. ATP:3-phospho-D-glycerate 1-phosphotransferase, EC 2.7.2.3
   ATP + 3-Phosphoglycerate <=> ADP + 1,3-Bisphospho-D-glycerate  (cytosol)
   Genes: 767462_._3_._peg_._1597

10. GTP:oxaloacetate carboxy-lyase (adding GTP;phosphoenolpyruvate-forming), EC 4.1.1.32
   Oxaloacetate + GTP => CO2 + GDP + Phosphoenolpyruvate  (cytosol)
   Genes: 767462_._3_._peg_._1333

11. (S)-Lactate:NAD+ oxidoreductase, EC 1.1.1.27
   NAD + L-Lactate <=> NADH + Pyruvate + H+  (cytosol)
   Genes: (767462_._3_._peg_._1369 or 767462_._3_._peg_._289 or 767462_._3_._peg_._654) or (767462_._3_._peg_._1369 or 767462_._3_._peg_._289 or 767462_._3_._peg_._654)

12. D-glyceraldehyde-3-phosphate aldose-ketose-isomerase, EC 5.3.1.1
   Glyceraldehyde3-phosphate <=> Glycerone-phosphate  (cytosol)
   Genes: 767462_._3_._peg_._1596

13. Arbutin 6-phosphate glucohydrolase, EC 3.2.1.86
   H2O + Arbutin-6P => Quinol + beta-D-Glucose 6-phosphate  (cytosol)
   Genes: (767462_._3_._peg_._1396 or 767462_._3_._peg_._1400 or 767462_._3_._peg_._1413 or 767462_._3_._peg_._1572 or 767462_._3_._peg_._1573 or 767462_._3_._peg_._1574) or (767462_._3_._peg_._1396 or 767462_._3_._peg_._1400 or 767462_._3_._peg_._1413 or 767462_._3_._peg_._1572 or 767462_._3_._peg_._1573 or 767462_._3_._peg_._1574)

14. 2-Phospho-D-glycerate 2,3-phosphomutase, EC 5.4.2.1, 5.4.2.11, 5.4.2.12
   2-Phospho-D-glycerate <=> 3-Phosphoglycerate  (cytosol)
   Genes: 767462_._3_._peg_._213 or 767462_._3_._peg_._354

15. Ethanol:NAD+ oxidoreductase, EC 1.1.1.1, 1.1.1.71
   NAD + Ethanol <=> NADH + H+ + Acetaldehyde  (cytosol)
   Genes: 767462_._3_._peg_._1842 or 767462_._3_._peg_._1842

16. alpha-D-Glucose 1-phosphate 1,6-phosphomutase, EC 5.4.2.2, 5.4.2.5
   Glucose-1-phosphate <=> D-glucose-6-phosphate  (cytosol)
   Genes: 767462_._3_._peg_._2193

17. D-glucose 1-epimerase, EC 5.1.3.3
   D-Glucose <=> beta-D-Glucose  (cytosol)
   Genes: 767462_._3_._peg_._705

Genes: 767462_._3_._peg_._1829, 767462_._3_._peg_._1333, 767462_._3_._peg_._1310, 767462_._3_._peg_._1396, 767462_._3_._peg_._1400, 767462_._3_._peg_._1413, 767462_._3_._peg_._1572, 767462_._3_._peg_._1573, 767462_._3_._peg_._1574, 767462_._3_._peg_._1598, 767462_._3_._peg_._1547, 767462_._3_._peg_._1369, 767462_._3_._peg_._289, 767462_._3_._peg_._654, 767462_._3_._peg_._1596, 767462_._3_._peg_._1597, 767462_._3_._peg_._213, 767462_._3_._peg_._354, 767462_._3_._peg_._1842, 767462_._3_._peg_._1390, 767462_._3_._peg_._45, 767462_._3_._peg_._2193, 767462_._3_._peg_._705

Subsystem: Glycolysis / Gluconeogenesis